One subsystem of output (mishakula-group/BioEMMA_article), a genome-scale metabolic model of an organism or community that the file does not name: 8 reactions and 7 genes.

- Phosphoenolpyruvate + UDP-N-acetylglucosamine => Phosphate + UDP-N-acetylglucosamine enolpyruvate in the cytosol. Phosphoenolpyruvate:UDP-N-acetyl-D-glucosamine 1-carboxyvinyl-transferase (EC 2.5.1.7), encoded by BJKHBEAE_01992. KEGG R00660; MetaNetX MNXR105032.
- H+ + NADH + UDP-N-acetylglucosamine enolpyruvate => NAD + UDP-MurNAc in the cytosol. UDP-N-acetylmuramate:NADP+ oxidoreductase (EC 1.3.1.98), encoded by BJKHBEAE_04333. MetaNetX MNXR108012.
- ATP + L-Alanine + UDP-MurNAc => Phosphate + H+ + ADP + UDP-N-acetylmuramoyl-L-alanine in the cytosol. UDP-N-acetylmuramate:L-alanine ligase (ADP-forming) (EC 6.3.2.8), encoded by BJKHBEAE_01584. MetaNetX MNXR105039.
- H+ + NADPH + UDP-N-acetylglucosamine enolpyruvate => NADP + UDP-MurNAc in the cytosol. UDP-N-acetylmuramate:NADP+ oxidoreductase (EC 1.3.1.98), encoded by BJKHBEAE_04333. MetaNetX MNXR105041.
- ATP + 2 D-Alanine => Phosphate + H+ + ADP + Ala-Ala in the cytosol. D-AlanineD-Alanine ligase (ADP-forming) (EC 6.3.2.4), encoded by BJKHBEAE_01585 or BJKHBEAE_02448. KEGG R01150; MetaNetX MNXR95678.
- ATP + Ala-Ala + UDP-N-acetylmuramoyl-L-alanyl-D-glutamyl-L-lysine => Phosphate + H+ + ADP + UDP-N-acetylmuramoyl-L-alanyl-D-glutamyl-L-lysyl-D-alanyl-D-alanine in the cytosol. UDP-N-acetylmuramoyl-L-alanyl-D-glutamyl-L-lysine:alanyl-D-alanine ligase (ADP-forming) (EC 6.3.2.10), encoded by BJKHBEAE_01579.
- ATP + Ala-Ala + UDP-N-acetylmuramoyl-L-alanyl-D-gamma-glutamyl-meso-2-6-diaminopimelate => Phosphate + H+ + ADP + UDP-N-acetylmuramoyl-L-alanyl-D-glutamyl-6-carboxy-L-lysyl-D-alanyl- D-alanine in the cytosol. UDP-N-acetylmuramoyl-L-alanyl-D-glutamyl-meso-2,6-diaminoheptanedioate:D-alanyl-D-alanine ligase(ADP-forming) (EC 6.3.2.10), encoded by BJKHBEAE_01579. KEGG R04617; MetaNetX MNXR109004.
- ATP + meso-2,6-Diaminopimelate + UDP-N-acetylmuramoyl-L-alanyl-D-glutamate => Phosphate + H+ + ADP + UDP-N-acetylmuramoyl-L-alanyl-D-gamma-glutamyl-meso-2-6-diaminopimelate in the cytosol. UDP-N-acetylmuramoyl-L-alanyl-D-glutamate:(L)-meso-2,6-diaminoheptanedioate gamma-ligase (ADP-forming) (EC 6.3.2.13), encoded by BJKHBEAE_01578. KEGG R02788; MetaNetX MNXR107722.

Genes: BJKHBEAE_01992, BJKHBEAE_01585, BJKHBEAE_02448, BJKHBEAE_01578, BJKHBEAE_04333, BJKHBEAE_01584, BJKHBEAE_01579

Subsystem: UDP-N-acetylmuramoyl-pentapeptide biosynthesis III (meso-diaminopimelate containing)